One subsystem of Path2Models BMID000000142482, a genome-scale metabolic model of Escherichia coli (strain UM146): 1 reaction.
The model assigns no subsystems; reactions are grouped by the KEGG pathway of their KEGG reaction, so a group may be only a fragment of its pathway. Arrows are two-way because the pipeline did not curate directions.

1. Glycocholate amidohydrolase, EC 3.5.1.24
   glycocholate + H2O ⇌ glycine + cholate  (intracellular)

Subsystem: Primary bile acid biosynthesis